One subsystem of 964.22 (emmamglass/ProbioticsAndWomensHealth), a genome-scale metabolic model of Herbaspirillum seropedicae: 13 reactions and 12 genes.
The model file names no subsystems; reactions are grouped by the subsystem or pathway that their identifiers have in BiGG, VMH, KEGG or MetaCyc, so a group may be only a fragment of its pathway.
Gene identifiers with a prefix, such as hse:Hsero_3034, appear to be sequence matches in KEGG and can belong to other species.

1. Hydroxymethylglutaryl-Coa Reductase, EC 1.1.1.88
   Mevalonic acid + 2 NAD + CoA ⇌ HMG-CoA + 2 NADH + 2 H+  (cytosol)
   Genes: hse:Hsero_3034

2. Cdp-Me Kinase, EC 2.7.1.148
   4--cytidine5-diphospho-2-C-methyl-D-erythritol + ATP ⇌ 2-phospho-4--cytidine5-diphospho-2-C-methyl-D-erythritol + ADP + H+  (cytosol)
   Genes: rbd:ALSL_0934 or hse:Hsero_3918

3. (E)-4-hydroxy-3-methylbut-2-en-1-yl-diphosphate:oxidized ferredoxin, EC 1.17.7.1
   2-C-methyl-D-erythritol2-4-cyclodiphosphate + 2 H+ + 2 Reducedferredoxin ⇌ 1-Hydroxy-2-methyl-2-butenyl 4-diphosphate + H2O + 2 Oxidizedferredoxin  (cytosol)
   Genes: hse:Hsero_2953 or azz:DEW08_08080

4. (E)-4-hydroxy-3-methylbut-2-en-1-yl diphosphate reductase, EC 1.17.1.2
   NADH + H+ + 1-Hydroxy-2-methyl-2-butenyl 4-diphosphate → H2O + NAD + DMAPP  (cytosol)
   Genes: hse:Hsero_1186 or sth:STH1670

5. (2E,6E)-farnesyl diphosphate synthetase, EC 2.5.1.1
   DMAPP + Isopentenyldiphosphate → PPi + H+ + Geranyldiphosphate  (cytosol)
   Genes: hsz:ACP92_19110

6. (2E,6E)-farnesyl diphosphate synthase, EC 2.5.1.10
   Geranyldiphosphate + Isopentenyldiphosphate → PPi + H+ + Farnesyldiphosphate  (cytosol)
   Genes: hsz:ACP92_19110

7. (2E,6E)-Farnesyl-Diphosphate:Isopentenyl-Diphosphate Farnesyltranstransferase (Adding 5 Isopentenyl Units), EC 2.5.1.90
   5 Isopentenyldiphosphate + Farnesyldiphosphate → Farnesylfarnesylgeraniol + 5 PPi + 5 H+  (cytosol)
   Genes: hsz:ACP92_01795

8. (E)-4-hydroxy-3-methylbut-2-en-1-yl diphosphate reductase, EC 1.17.1.2
   NADPH + H+ + 1-Hydroxy-2-methyl-2-butenyl 4-diphosphate → H2O + NADP + Isopentenyldiphosphate  (cytosol)
   Genes: hse:Hsero_1186 or sth:STH1670

9. Di-Trans,Poly-Cis-Decaprenyl-Diphosphate:Isopentenyl-Diphosphate, EC 2.5.1.31
   trans,trans,cis-Geranylgeranyl diphosphate + 7 Isopentenyldiphosphate → 7 PPi + 7 H+ + Bactoprenyl diphosphate  (cytosol)
   Genes: hse:Hsero_2182

10. Isopentenyl Phosphate Kinase, EC 2.7.4.-, 2.7.4.26
   ATP + H+ + Isopentenyl phosphate ⇌ ADP + Isopentenyldiphosphate  (cytosol)

11. 1-Deoxy-D-xylulose-5-phosphate isomeroreductase, EC 1.1.1.267
   2-C-methyl-D-erythritol4-phosphate + NADP ⇌ NADPH + H+ + 1-deoxy-D-xylulose5-phosphate  (cytosol)
   Genes: hse:Hsero_2184

12. 2-C-methyl-D-erythritol 2,4-cyclodiphosphate synthase, EC 4.6.1.12
   CMP + 2-C-methyl-D-erythritol2-4-cyclodiphosphate → 2-phospho-4--cytidine5-diphospho-2-C-methyl-D-erythritol  (cytosol)
   Genes: hse:Hsero_3027

13. ATP:(R)-mevalonate 5-phosphotransferase, EC 2.7.1.36
   ATP + Mevalonic acid ⇌ 5-phosphomevalonate + ADP + H+  (cytosol)

Genes: hsz:ACP92_01795, hse:Hsero_3034, rbd:ALSL_0934, hse:Hsero_3918, hse:Hsero_2953, azz:DEW08_08080, hsz:ACP92_19110, hse:Hsero_2184, hse:Hsero_1186, sth:STH1670, hse:Hsero_2182, hse:Hsero_3027

Subsystem: Terpenoid backbone biosynthesis